gapfilled_cpd00050_c0 (C-CoMP-STC/GEM-mit1002): Glycolysis / Gluconeogenesis
Organism: an organism or community that the file does not name
23 reactions and 27 genes.
The model file names no subsystems; reactions are grouped by the subsystem or pathway that their identifiers have in BiGG, VMH, KEGG or MetaCyc, so a group may be only a fragment of its pathway.

1. ATP:oxaloacetate carboxy-lyase (transphosphorylating;phosphoenolpyruvate-forming), EC 4.1.1.49
   ATP + Oxaloacetate → ADP + CO2 + Phosphoenolpyruvate  (cytosol)
   Genes: 3851

2. 2-phospho-D-glycerate hydro-lyase (phosphoenolpyruvate-forming), EC 4.2.1.11
   2-Phospho-D-glycerate ⇌ H2O + Phosphoenolpyruvate  (cytosol)
   Genes: 927

3. GTP:oxaloacetate carboxy-lyase (adding GTP;phosphoenolpyruvate-forming), EC 4.1.1.32
   Oxaloacetate + GTP ⇌ CO2 + GDP + Phosphoenolpyruvate  (cytosol)

4. beta-D-Glucose 6-phosphate ketol-isomerase, EC 5.3.1.9
   beta-D-Glucose 6-phosphate ⇌ D-fructose-6-phosphate  (cytosol)
   Genes: 2977

5. (S)-Lactate:NAD+ oxidoreductase, EC 1.1.1.27
   NAD + L-Lactate ⇌ NADH + Pyruvate + H+  (cytosol)
   Genes: 3189 or 3602 or 3221

6. ATP:pyruvate 2-O-phosphotransferase, EC 2.7.1.40
   ATP + Pyruvate → ADP + Phosphoenolpyruvate + H+  (cytosol)
   Genes: 2326

7. pyruvate:thiamin diphosphate acetaldehydetransferase (decarboxylating), EC 1.2.4.1, 2.2.1.6, 4.1.1.1
   Pyruvate + TPP + H+ → CO2 + 2-Hydroxyethyl-ThPP  (cytosol)
   Genes: (488 and 487) or 2900

8. 2-(alpha-Hydroxyethyl)thiamine diphosphate:lipoamide, EC 1.2.4.1
   Lipoamide + 2-Hydroxyethyl-ThPP ⇌ TPP + S-Acetyldihydrolipoamide  (cytosol)
   Genes: 2900

9. acetyl-CoA:enzyme N6-(dihydrolipoyl)lysine S-acetyltransferase, EC 2.3.1.12
   Acetyl-CoA + Dihydrolipoamide ⇌ CoA + S-Acetyldihydrolipoamide  (cytosol)
   Genes: 2899

10. pyruvate:ferredoxin 2-oxidoreductase (CoA-acetylating), EC 1.2.7.-, 1.2.7.1
   CO2 + Acetyl-CoA + H+ + 2 Reducedferredoxin ⇌ CoA + Pyruvate + 2 Oxidizedferredoxin  (cytosol)

11. 2-Phospho-D-glycerate 2,3-phosphomutase, EC 5.4.2.1, 5.4.2.11, 5.4.2.12
   2-Phospho-D-glycerate ⇌ 3-Phosphoglycerate  (cytosol)
   Genes: 360

12. ATP:3-phospho-D-glycerate 1-phosphotransferase, EC 2.7.2.3
   ATP + 3-Phosphoglycerate ⇌ ADP + 1,3-Bisphospho-D-glycerate  (cytosol)
   Genes: 841

13. D-Glyceraldehyde-3-phosphate:NAD+ oxidoreductase(phosphorylating), EC 1.2.1.12, 1.2.1.59
   NAD + Phosphate + Glyceraldehyde3-phosphate ⇌ NADH + H+ + 1,3-Bisphospho-D-glycerate  (cytosol)
   Genes: 2318

14. D-Glyceraldehyde-3-phosphate:NADP+ oxidoreductase(phosphorylating), EC 1.2.1.13, 1.2.1.59
   NADPH + H+ + 1,3-Bisphospho-D-glycerate → NADP + Phosphate + Glyceraldehyde3-phosphate  (cytosol)
   Genes: 2311

15. D-glyceraldehyde-3-phosphate aldose-ketose-isomerase, EC 5.3.1.1
   Glyceraldehyde3-phosphate ⇌ Glycerone-phosphate  (cytosol)
   Genes: 1791

16. D-glyceraldehyde 3-phosphate:NADP+ oxidoreductase, EC 1.2.1.9
   H2O + NADP + Glyceraldehyde3-phosphate ⇌ NADPH + 2 H+ + 3-Phosphoglycerate  (cytosol)

17. Ethanol:NAD+ oxidoreductase, EC 1.1.1.1, 1.1.1.71
   NAD + Ethanol ⇌ NADH + H+ + Acetaldehyde  (cytosol)
   Genes: 616 or 1394 or 3149 or 358 or 1446

18. Acetaldehyde:NAD+ oxidoreductase, EC 1.2.1.3, 1.2.1.5
   H2O + NAD + Acetaldehyde → NADH + Acetate + 2 H+  (cytosol)
   Genes: 517 or 3212

19. Acetate:CoA ligase (AMP-forming), EC 6.2.1.1
   ATP + CoA + Acetate → PPi + AMP + Acetyl-CoA + H+  (cytosol)
   Genes: 3404

20. Acetaldehyde:NADP+ oxidoreductase, EC 1.2.1.3, 1.2.1.4, 1.2.1.5
   H2O + NADP + Acetaldehyde ⇌ NADPH + Acetate + 2 H+  (cytosol)
   Genes: 2377

21. Ethanol:NADP+ oxidoreductase, EC 1.1.1.2, 1.1.1.71
   NADP + Ethanol ⇌ NADPH + H+ + Acetaldehyde  (cytosol)

22. alpha-D-Glucose 1-phosphate 1,6-phosphomutase, EC 5.4.2.2, 5.4.2.5
   Glucose-1-phosphate ⇌ D-glucose-6-phosphate  (cytosol)
   Genes: 1472

23. D-glucose 1-epimerase, EC 5.1.3.3
   D-Glucose ⇌ beta-D-Glucose  (cytosol)
   Genes: 180

Genes: 3851, 2900, 2326, 2318, 517, 3212, 2977, 3189, 3602, 3221, 1791, 2899, 841, 360, 616, 1394, 3149, 358, 1446, 488, 487, 927, 3404, 2311, 1472, 2377, 180